Pathway: Peroxisome - Mannheimia haemolytica D171
KEGG pathway mham04146
Organism: Mannheimia haemolytica D171 (Prokaryotes > Bacteria > other Gammaproteobacteria > Mannheimia)
The steps and any description are KEGG's general ones. This genome's genes are matched to them by orthology.
Class: Cellular Processes > Transport and catabolism

Peroxisomes are essential organelles that play a key role in redox signalling and lipid homeostasis. They contribute to many crucial metabolic processes such as fatty acid oxidation, biosynthesis of ether lipids and free radical detoxification. The biogenesis of peroxisomes starts with the early peroxins PEX3, PEX16 and PEX19 and proceeds via several steps. The import of membrane proteins into peroxisomes needs PEX19 for recognition, targeting and insertion via docking at PEX3. Matrix proteins in the cytosol are recognized by peroxisomal targeting signals (PTS) and transported to the docking complex at the peroxisomal membrane. Peroxisomes' deficiencies lead to severe and often fatal inherited peroxisomal disorders (PD). PDs are usually classified in two groups. The first group is disorders of peroxisome biogenesis which include Zellweger syndrome, and the second group is single peroxisomal enzyme deficiencies.

## Genes
  J450_03415: long-chain fatty acid--CoA ligase [K01897; EC 6.2.1.3]
  J450_11265: long-chain fatty acid--CoA ligase [K01897; EC 6.2.1.3]
  J450_09370: NADH pyrophosphatase [K03426; EC 3.6.1.22]
  J450_00850: isocitrate dehydrogenase [K00031; EC 1.1.1.42]
  J450_05730: catalase [K03781; EC 1.11.1.6]
  J450_10765: superoxide dismutase [K04565; EC 1.15.1.1]
  J450_03205: superoxide dismutase [K04564; EC 1.15.1.1]
